A KEGG organism pathway
Organism: Lucilia sericata (common green bottle fly) (Eukaryotes > Animals > Insects > Diptera) (part 4 of 9)
Genes are placed on KEGG's reference pathway by orthology. The organism may not use every step.

[Reaction sequence 57 (genes listed for only part of it)]
Step 10: (GlcNAc)2 (Man)7 (PP-Dol)1 <=> (GlcNAc)2 (Man)8 (PP-Dol)1. Dolichyl phosphate D-mannose + G10596 <=> Dolichyl phosphate + G10597 (R06260, EC 2.4.1.260). Catalysed by alpha-1,6-mannosyltransferase: Alg12 (119601700).
Step 11: (GlcNAc)2 (Man)8 (PP-Dol)1 <=> (GlcNAc)2 (Man)9 (PP-Dol)1. Dolichyl phosphate D-mannose + G10597 <=> Dolichyl phosphate + G00007 (R06261, EC 2.4.1.261). Catalysed by alpha-1,2-mannosyltransferase: Alg9.
Step 12: From the substrate of step 1: Dolichyl phosphate <=> Dolichyl beta-D-glucosyl phosphate. UDP-glucose + Dolichyl phosphate <=> UDP + Dolichyl beta-D-glucosyl phosphate (R01005, EC 2.4.1.117). Catalysed by dolichyl-phosphate beta-glucosyltransferase: wol (119609981).
Step 13: Dolichyl beta-D-glucosyl phosphate + (GlcNAc)2 (Man)9 (PP-Dol)1 <=> (Glc)1 (GlcNAc)2 (Man)9 (PP-Dol)1. Reaction R06262. No gene is listed for this step.
Step 14: (Glc)1 (GlcNAc)2 (Man)9 (PP-Dol)1 <=> (Glc)2 (GlcNAc)2 (Man)9 (PP-Dol)1. Dolichyl D-glucosyl phosphate + G10598 <=> Dolichyl phosphate + G10599 (R06263, EC 2.4.1.265). Catalysed by alpha-1,3-glucosyltransferase: xit (119613260).
Step 15: (Glc)2 (GlcNAc)2 (Man)9 (PP-Dol)1 <=> (Glc)3 (GlcNAc)2 (Man)9 (PP-Dol)1. Dolichyl D-glucosyl phosphate + G10599 <=> Dolichyl phosphate + G00008 (R06264, EC 2.4.1.256). Catalysed by alpha-1,2-glucosyltransferase: Alg10 (119602958), 119610100.

[Reaction sequence 58]
Step 1: 1-Phosphatidyl-D-myo-inositol <=> (GlcNAc)1 (Ino-P)1. UDP-N-acetyl-D-glucosamine + 1-Phosphatidyl-D-myo-inositol <=> UDP + G00143 (R05916, EC 2.4.1.198). Catalysed by phosphatidylinositol N-acetylglucosaminyltransferase subunit A: PIG-A (119600708); phosphatidylinositol N-acetylglucosaminyltransferase subunit H: PIG-H (119605575); phosphatidylinositol N-acetylglucosaminyltransferase subunit C: PIG-C (119608129); phosphatidylinositol N-acetylglucosaminyltransferase subunit Q: PIG-Q (119605024).
Step 2: (GlcNAc)1 (Ino-P)1 <=> (GlcN)1 (Ino-P)1. G00143 + H2O <=> G00144 + Acetate (R05917, EC 3.5.1.89). Catalysed by N-acetylglucosaminylphosphatidylinositol deacetylase: PIG-L (119602698).
Step 3: (GlcN)1 (Ino-P)1 <=> (GlcN)1 (Ino(acyl)-P)1. G00144 + Palmitoyl-CoA <=> G00145 + CoA (R05918, EC 2.3.-.-). Catalysed by glucosaminylphosphatidylinositol acyltransferase: PIG-Wa (119604000).
Step 4: (GlcN)1 (Ino(acyl)-P)1 <=> (GlcN)1 (Ino(acyl)-P)1 (Man)1. Dolichyl phosphate D-mannose + G00145 <=> Dolichyl phosphate + G00146 (R05919, EC 2.4.1.-). Catalysed by GPI mannosyltransferase 1 subunit M: PIG-M (119605091); GPI mannosyltransferase 1 subunit X: PIG-X (119610900).
Step 5: (GlcN)1 (Ino(acyl)-P)1 (Man)1 <=> (GlcN)1 (Ino(acyl)-P)1 (Man)2. G00146 + Dolichyl phosphate D-mannose <=> G13128 + Dolichyl phosphate (R12350, EC 2.4.1.-). Catalysed by GPI mannosyltransferase 2: PIG-V (119613707).
Step 6: (GlcN)1 (Ino(acyl)-P)1 (Man)2 <=> (GlcN)1 (Ino(acyl)-P)1 (Man)2 (EtN)1 (P)1. G13128 + Phosphatidylethanolamine <=> G00148 + 1,2-Diacyl-sn-glycerol (R12351, EC 2.7.-.-). Catalysed by GPI ethanolamine phosphate transferase 1: PIG-N (119608490).
Step 7: (GlcN)1 (Ino(acyl)-P)1 (Man)2 (EtN)1 (P)1 <=> (GlcN)1 (Ino(acyl)-P)1 (Man)3 (EtN)1 (P)1. Dolichyl phosphate D-mannose + G00148 <=> Dolichyl phosphate + G00149 (R05922, EC 2.4.1.-). Catalysed by GPI mannosyltransferase 3: PIG-B (119602063).
Step 8: (GlcN)1 (Ino(acyl)-P)1 (Man)3 (EtN)1 (P)1 <=> (GlcN)1 (Ino(acyl)-P)1 (Man)3 (EtN)2 (P)2. Phosphatidylethanolamine + G00149 <=> 1,2-Diacyl-sn-glycerol + G13044 (R08107, EC 2.7.-.-). Catalysed by GPI ethanolamine phosphate transferase 2/3 subunit F: PIG-F (119609310); GPI ethanolamine phosphate transferase 3 subunit O: PIG-O (119612884).
Step 9: (GlcN)1 (Ino(acyl)-P)1 (Man)3 (EtN)2 (P)2 <=> (GlcN)1 (Ino(acyl)-P)1 (Man)3 (EtN)3 (P)3. Phosphatidylethanolamine + G13044 <=> 1,2-Diacyl-sn-glycerol + G13152 (R12702, EC 2.7.-.-). Catalysed by GPI ethanolamine phosphate transferase 2/3 subunit F: PIG-F; ethanolamine phosphate transferase 2 subunit G: PIG-G (119604790).

[Reaction sequence 59 (genes listed for only part of it)]
Step 1: D-Ribulose 1,5-bisphosphate <=> 2-Phosphoglycolate + 3-Phospho-D-glycerate. Reaction R03140. No gene is listed for this step.
Step 2: 2-Phosphoglycolate <=> Glycolate. 2-Phosphoglycolate + H2O <=> Glycolate + Orthophosphate (R01334, EC 3.1.3.18). Catalysed by phosphoglycolate phosphatase: 119612864, 119612865, 119612866, 119612873, 119613451.
Step 3: Glycolate + Oxygen <=> Glyoxylate + Hydrogen peroxide (R00475, EC 1.1.3.15). Catalysed by (S)-2-hydroxy-acid oxidase: 119607413.
Step 4: Hydrogen peroxide => Oxygen. 2 Hydrogen peroxide <=> Oxygen + 2 H2O (R00009, EC 1.11.1.6). Catalysed by catalase: 119607354, 119608099.
Step 5: From the product of step 3: Glyoxylate + L-Glutamate <=> 2-Oxoglutarate + Glycine. Glycine + 2-Oxoglutarate <=> Glyoxylate + L-Glutamate (R00372, EC 2.6.1.44). Catalysed by alanine-glyoxylate transaminase / (R)-3-amino-2-methylpropionate-pyruvate transaminase: 119612252; alanine-glyoxylate transaminase / serine-glyoxylate transaminase / serine-pyruvate transaminase: Agxt (119608143).
* Alternative to step 5: Glyoxylate <=> Glycine. L-Alanine + Glyoxylate <=> Pyruvate + Glycine (R00369, EC 2.6.1.44). Catalysed by alanine-glyoxylate transaminase / (R)-3-amino-2-methylpropionate-pyruvate transaminase: 119612252; alanine-glyoxylate transaminase / serine-glyoxylate transaminase / serine-pyruvate transaminase: Agxt.
Step 6: Glycine <=> L-Serine. Reaction R00945 (Shmt), as in step 1 of reaction sequence 23.
Step 7: L-Serine + Glyoxylate <=> Hydroxypyruvate + Glycine (R00588, EC 2.6.1.45). Catalysed by alanine-glyoxylate transaminase / serine-glyoxylate transaminase / serine-pyruvate transaminase: Agxt.
Step 8: Hydroxypyruvate <=> D-Glycerate. D-Glycerate + NAD+ <=> Hydroxypyruvate + NADH + H+ (R01388, EC 1.1.1.81). Catalysed by glyoxylate/hydroxypyruvate reductase: 119609225. Alternatively: D-Glycerate + NADP+ <=> Hydroxypyruvate + NADPH + H+ (R01392, EC 1.1.1.79, 1.1.1.81). Catalysed by glyoxylate/hydroxypyruvate reductase: 119609225.
Step 9: D-Glycerate <=> 3-Phospho-D-glycerate. Reaction R01514. No gene is listed for this step.
Step 10: From the product of step 7: Glycine <=> Ammonia. Reaction R01221 (119616001, 119612868, 119613453, 119608908, ppl), as in step 4 of reaction sequence 34.

[Reaction sequence 60 (genes listed for only part of it)]
Step 1: GTP <=> Formamidopyrimidine nucleoside triphosphate. Reaction R00428 (Pu), as in step 1 of reaction sequence 19.
Step 2: Formamidopyrimidine nucleoside triphosphate <=> 2,5-Diaminopyrimidine nucleoside triphosphate. Reaction R05046 (Pu), as in step 2 of reaction sequence 19.
Step 3: 2,5-Diaminopyrimidine nucleoside triphosphate <=> 2,5-Diamino-6-(5'-triphosphoryl-3',4'-trihydroxy-2'-oxopentyl)-amino-4-oxopyrimidine. Reaction R05048 (Pu), as in step 3 of reaction sequence 19.
Step 4: 2,5-Diamino-6-(5'-triphosphoryl-3',4'-trihydroxy-2'-oxopentyl)-amino-4-oxopyrimidine <=> 7,8-Dihydroneopterin 3'-triphosphate. Reaction R04639 (Pu), as in step 4 of reaction sequence 19.
Step 5: 7,8-Dihydroneopterin 3'-triphosphate <=> Dihydroneopterin phosphate. Reaction R04638. No gene is listed for this step.
Step 6: Dihydroneopterin phosphate <=> 7,8-Dihydroneopterin. Reaction R04621. No gene is listed for this step.
* Alternative to steps 5-6: 7,8-Dihydroneopterin 3'-triphosphate <=> 7,8-Dihydroneopterin. 7,8-Dihydroneopterin 3'-triphosphate + 3 H2O <=> 7,8-Dihydroneopterin + 3 Orthophosphate (R04620, EC 3.1.3.1). Catalysed by alkaline phosphatase: Alp4 (119601003), Alp5 (119601631), 119601927, 119604780, Alp12 (119607001), Alp11 (119607224), Alp13 (119609326), Alp6 (119610179), Alp9 (119610608), Alp10 (119610609), 119612383, 119612384.
Step 7: 7,8-Dihydroneopterin <=> 6-(Hydroxymethyl)-7,8-dihydropterin. Reaction R03504. No gene is listed for this step.
Step 8: 6-(Hydroxymethyl)-7,8-dihydropterin <=> 6-Hydroxymethyl-7,8-dihydropterin diphosphate. Reaction R03503. No gene is listed for this step.
Step 9: From the product of step 7: 6-(Hydroxymethyl)-7,8-dihydropterin <=> Dihydropteroate. Reaction R03066. No gene is listed for this step.
Step 10: From the product of step 8: 6-Hydroxymethyl-7,8-dihydropterin diphosphate <=> Dihydropteroate. Reaction R03067. No gene is listed for this step.
Step 11: Dihydropteroate <=> Dihydrofolate. ATP + Dihydropteroate + L-Glutamate <=> ADP + Orthophosphate + Dihydrofolate (R02237, EC 6.3.2.17). Catalysed by folylpolyglutamate synthase: 119613352, 119613354.
Step 12: Dihydrofolate <=> Tetrahydrofolate. Tetrahydrofolate + NAD+ <=> Dihydrofolate + NADH + H+ (R00936, EC 1.5.1.3). Catalysed by dihydrofolate reductase: Dhfr (119606126). Alternatively: Tetrahydrofolate + NADP+ <=> Dihydrofolate + NADPH + H+ (R00939, EC 1.5.1.3). Catalysed by dihydrofolate reductase: Dhfr.

[Reaction sequence 61 (genes listed for only part of it)]
Step 1: L-Lysine <=> N6-(L-1,3-Dicarboxypropyl)-L-lysine. N6-(L-1,3-Dicarboxypropyl)-L-lysine + NADP+ + H2O <=> L-Lysine + 2-Oxoglutarate + NADPH + H+ (R00716, EC 1.5.1.8). Catalysed by alpha-aminoadipic semialdehyde synthase: LKRSDH (119613732).
Step 2: N6-(L-1,3-Dicarboxypropyl)-L-lysine <=> L-2-Aminoadipate 6-semialdehyde. N6-(L-1,3-Dicarboxypropyl)-L-lysine + NAD+ + H2O <=> L-Glutamate + L-2-Aminoadipate 6-semialdehyde + NADH + H+ (R02313, EC 1.5.1.9). Catalysed by alpha-aminoadipic semialdehyde synthase: LKRSDH.
Step 3: L-2-Aminoadipate 6-semialdehyde <=> L-2-Aminoadipate. L-2-Aminoadipate 6-semialdehyde + NAD+ + H2O <=> L-2-Aminoadipate + NADH + H+ (R03102, EC 1.2.1.31). Catalysed by aldehyde dehydrogenase family 7 member A1: Aldh7A1 (119613327). Alternatively: L-2-Aminoadipate 6-semialdehyde + NADP+ + H2O <=> L-2-Aminoadipate + NADPH + H+ (R03103, EC 1.2.1.31). Catalysed by aldehyde dehydrogenase family 7 member A1: Aldh7A1.
Step 4: L-2-Aminoadipate <=> 2-Oxoadipate. Reaction R01939. No gene is listed for this step.
Step 5: 2-Oxoadipate + Enzyme N6-(lipoyl)lysine => [Dihydrolipoyllysine-residue succinyltransferase] S-glutaryldihydrolipoyllysine. 2-Oxoadipate + Enzyme N6-(lipoyl)lysine <=> [Dihydrolipoyllysine-residue succinyltransferase] S-glutaryldihydrolipoyllysine + CO2 (R01940, EC 1.2.4.-). Catalysed by 2-oxoadipate dehydrogenase E1 component: 119599813. Alternatively: 2-Oxoadipate + Thiamin diphosphate <=> 4-Carboxy-1-hydroxybutyryl-ThPP + CO2 (R13166, EC 1.2.4.-). Catalysed by 2-oxoadipate dehydrogenase E1 component: 119599813. Then: 4-Carboxy-1-hydroxybutyryl-ThPP + Enzyme N6-(lipoyl)lysine <=> [Dihydrolipoyllysine-residue succinyltransferase] S-glutaryldihydrolipoyllysine + Thiamin diphosphate (R13167, EC 1.2.4.-). Catalysed by 2-oxoadipate dehydrogenase E1 component: 119599813.
Step 6: [Dihydrolipoyllysine-residue succinyltransferase] S-glutaryldihydrolipoyllysine => Glutaryl-CoA. Glutaryl-CoA + Enzyme N6-(dihydrolipoyl)lysine <=> CoA + [Dihydrolipoyllysine-residue succinyltransferase] S-glutaryldihydrolipoyllysine (R02571, EC 2.3.1.61). Catalysed by 2-oxoglutarate dehydrogenase E2 component (dihydrolipoamide succinyltransferase): 119609020.
* Alternative to steps 5-6: 2-Oxoadipate <=> Glutaryl-CoA. 2-Oxoadipate + CoA + NAD+ <=> Glutaryl-CoA + CO2 + NADH + H+ (R01933, EC 1.2.1.-). Catalysed by dihydrolipoyl dehydrogenase: 119612868, 119613453; 2-oxoglutarate dehydrogenase E2 component (dihydrolipoamide succinyltransferase): 119609020; 2-oxoadipate dehydrogenase E1 component: 119599813.
Step 7: New starting compound: Enzyme N6-(dihydrolipoyl)lysine <=> Enzyme N6-(lipoyl)lysine. Reaction R07618 (119612868, 119613453), as in step 6 of reaction sequence 4.
Step 8: From the product of step 6: Glutaryl-CoA <=> Crotonoyl-CoA. Glutaryl-CoA + Electron-transferring flavoprotein <=> Crotonoyl-CoA + Reduced electron-transferring flavoprotein + CO2 (R02488, EC 1.3.8.6). Catalysed by glutaryl-CoA dehydrogenase: 119603670.
Step 9: Crotonoyl-CoA <=> (S)-3-Hydroxybutanoyl-CoA. Reaction R03026 (119613122, 119613123, Mtpalpha), as in step 26 of reaction sequence 2.
Step 10: (S)-3-Hydroxybutanoyl-CoA <=> Acetoacetyl-CoA. Reaction R01975. No gene is listed for this step.

[Reaction sequence 62 (genes listed for only part of it)]
Step 1: Heparan sulfate <=> (GlcA)2 (GlcN)1 (GlcNAc)1 (LIdoA)1 (S)4. Reaction R07811. No gene is listed for this step.
Step 2: (GlcA)2 (GlcN)1 (GlcNAc)1 (LIdoA)1 (S)4 <=> (GlcA)2 (GlcN)1 (GlcNAc)1 (LIdoA)1 (S)3. G13034 + H2O <=> G13035 + Sulfate (R07812, EC 3.1.6.13). Catalysed by iduronate 2-sulfatase: Ids (119608832).
Step 3: (GlcA)2 (GlcN)1 (GlcNAc)1 (LIdoA)1 (S)3 <=> (GlcA)2 (GlcN)1 (GlcNAc)1 (S)3. G13035 + H2O <=> G13036 + L-Iduronic acid (R07813, EC 3.2.1.76). Catalysed by L-iduronidase: 119603134.
Step 4: (GlcA)2 (GlcN)1 (GlcNAc)1 (S)3 <=> (GlcA)2 (GlcN)1 (GlcNAc)1 (S)2. G13036 + H2O <=> G13037 + Sulfate (R07814, EC 3.10.1.1). Catalysed by N-sulfoglucosamine sulfohydrolase: Sgsh (119610862).
Step 5: (GlcA)2 (GlcN)1 (GlcNAc)1 (S)2 <=> (GlcA)2 (GlcNAc)2 (S)2. Acetyl-CoA + G13037 <=> CoA + G13038 (R07815, EC 2.3.1.78). Catalysed by heparan-alpha-glucosaminide N-acetyltransferase: Hgsnat (119600703).
Step 6: (GlcA)2 (GlcNAc)2 (S)2 <=> (GlcA)2 (GlcNAc)1 (S)2. G13038 + H2O <=> G13039 + N-Acetyl-D-glucosamine (R07816, EC 3.2.1.50). Catalysed by alpha-N-acetylglucosaminidase: Naglu (119616482).
Step 7: (GlcA)2 (GlcNAc)1 (S)2 <=> (GlcA)2 (GlcNAc)1 (S)1. Reaction R07817. No gene is listed for this step.
Step 8: (GlcA)2 (GlcNAc)1 (S)1 <=> (GlcA)1 (GlcNAc)1 (S)1. G13040 + H2O <=> G09660 + D-Glucuronate (R07818, EC 3.2.1.31). Catalysed by beta-glucuronidase: 119610265, 119610267.
Step 9: (GlcA)1 (GlcNAc)1 (S)1 <=> (GlcA)1 (GlcNAc)1. G09660 + H2O <=> G02632 + Sulfate (R07819, EC 3.1.6.14). Catalysed by N-acetylglucosamine-6-sulfatase: 119602087.

[Reaction sequence 63 (genes listed for only part of it)]
Step 1: Acetyl-CoA <=> Acetoacetyl-CoA. Reaction R00238 (119602328, Acat1, Acat2, yip2, Mtpbeta), as in step 28 of reaction sequence 2.
Step 2: Acetoacetyl-CoA + Acetyl-CoA <=> (S)-3-Hydroxy-3-methylglutaryl-CoA. Reaction R01978. No gene is listed for this step.
Step 3: (S)-3-Hydroxy-3-methylglutaryl-CoA <=> (R)-Mevalonate. (R)-Mevalonate + CoA + 2 NADP+ <=> (S)-3-Hydroxy-3-methylglutaryl-CoA + 2 NADPH + 2 H+ (R02082, EC 1.1.1.34). Catalysed by hydroxymethylglutaryl-CoA reductase (NADPH): Hmgcr (119601698).
Step 4: (R)-Mevalonate <=> (R)-5-Phosphomevalonate. ATP + (R)-Mevalonate <=> ADP + (R)-5-Phosphomevalonate (R02245, EC 2.7.1.36). Catalysed by mevalonate kinase: 119610853.
Step 5: (R)-5-Phosphomevalonate <=> (R)-5-Diphosphomevalonate. ATP + (R)-5-Phosphomevalonate <=> ADP + (R)-5-Diphosphomevalonate (R03245, EC 2.7.4.2). Catalysed by phosphomevalonate kinase: 119605403.
Step 6: (R)-5-Diphosphomevalonate <=> Isopentenyl diphosphate. ATP + (R)-5-Diphosphomevalonate <=> ADP + Orthophosphate + Isopentenyl diphosphate + CO2 (R01121, EC 4.1.1.33). Catalysed by diphosphomevalonate decarboxylase: Mvd (119606091).
Step 7: Isopentenyl diphosphate <=> Dimethylallyl diphosphate (R01123, EC 5.3.3.2). Catalysed by isopentenyl-diphosphate Delta-isomerase: Idi (119601246).

[Reaction sequence 64 (genes listed for only part of it)]
Step 1: (25S)-3alpha,7alpha,12alpha-Trihydroxy-5beta-cholestan-26-oyl-CoA <=> (24E)-3alpha,7alpha,12alpha-Trihydroxy-5beta-cholest-24-enoyl-CoA. Reaction R08735. No gene is listed for this step.
Step 2: (24E)-3alpha,7alpha,12alpha-Trihydroxy-5beta-cholest-24-enoyl-CoA <=> (24R,25R)-3alpha,7alpha,12alpha,24-Tetrahydroxy-5beta-cholestanoyl-CoA. (24R,25R)-3alpha,7alpha,12alpha,24-Tetrahydroxy-5beta-cholestanoyl-CoA <=> (24E)-3alpha,7alpha,12alpha-Trihydroxy-5beta-cholest-24-enoyl-CoA + H2O (R04813, EC 4.2.1.107). Catalysed by (3R)-3-hydroxyacyl-CoA dehydrogenase / 3a,7a,12a-trihydroxy-5b-cholest-24-enoyl-CoA hydratase / enoyl-CoA hydratase 2: Mfe2.
Step 3: (24R,25R)-3alpha,7alpha,12alpha,24-Tetrahydroxy-5beta-cholestanoyl-CoA <=> 3alpha,7alpha,12alpha-Trihydroxy-5beta-24-oxocholestanoyl-CoA. (24R,25R)-3alpha,7alpha,12alpha,24-Tetrahydroxy-5beta-cholestanoyl-CoA + NAD+ <=> 3alpha,7alpha,12alpha-Trihydroxy-5beta-24-oxocholestanoyl-CoA + NADH + H+ (R04812, EC 1.1.1.-). Catalysed by (3R)-3-hydroxyacyl-CoA dehydrogenase / 3a,7a,12a-trihydroxy-5b-cholest-24-enoyl-CoA hydratase / enoyl-CoA hydratase 2: Mfe2.
Step 4: 3alpha,7alpha,12alpha-Trihydroxy-5beta-24-oxocholestanoyl-CoA <=> Choloyl-CoA. Propanoyl-CoA + Choloyl-CoA <=> CoA + 3alpha,7alpha,12alpha-Trihydroxy-5beta-24-oxocholestanoyl-CoA (R03719, EC 2.3.1.176). Catalysed by sterol carrier protein 2: ScpX.
Step 5: New starting compound: (25S)-3alpha,7alpha-Dihydroxy-5beta-cholestanoyl-CoA <=> (24E)-3alpha,7alpha-Dihydroxy-5beta-cholest-24-enoyl-CoA. Reaction R08740. No gene is listed for this step.
Step 6: (24E)-3alpha,7alpha-Dihydroxy-5beta-cholest-24-enoyl-CoA <=> (24R,25R)-3alpha,7alpha,24-Trihydroxy-5beta-cholestanoyl-CoA. (24E)-3alpha,7alpha-Dihydroxy-5beta-cholest-24-enoyl-CoA + H2O <=> (24R,25R)-3alpha,7alpha,24-Trihydroxy-5beta-cholestanoyl-CoA (R04809, EC 4.2.1.107). Catalysed by (3R)-3-hydroxyacyl-CoA dehydrogenase / 3a,7a,12a-trihydroxy-5b-cholest-24-enoyl-CoA hydratase / enoyl-CoA hydratase 2: Mfe2.
Step 7: (24R,25R)-3alpha,7alpha,24-Trihydroxy-5beta-cholestanoyl-CoA <=> 3alpha,7alpha-Dihydroxy-5beta-24-oxocholestanoyl-CoA. (24R,25R)-3alpha,7alpha,24-Trihydroxy-5beta-cholestanoyl-CoA + NAD+ <=> 3alpha,7alpha-Dihydroxy-5beta-24-oxocholestanoyl-CoA + NADH + H+ (R04810, EC 1.1.1.-). Catalysed by (3R)-3-hydroxyacyl-CoA dehydrogenase / 3a,7a,12a-trihydroxy-5b-cholest-24-enoyl-CoA hydratase / enoyl-CoA hydratase 2: Mfe2.
Step 8: 3alpha,7alpha-Dihydroxy-5beta-24-oxocholestanoyl-CoA <=> Chenodeoxycholoyl-CoA. Propanoyl-CoA + Chenodeoxycholoyl-CoA <=> CoA + 3alpha,7alpha-Dihydroxy-5beta-24-oxocholestanoyl-CoA (R04811, EC 2.3.1.176). Catalysed by sterol carrier protein 2: ScpX.

[Reaction sequence 65 (genes listed for only part of it)]
Step 1: L-Glutamyl-tRNA(Glu) <=> (S)-4-Amino-5-oxopentanoate. Reaction R04109. No gene is listed for this step.
Step 2: (S)-4-Amino-5-oxopentanoate <=> 5-Aminolevulinate. Reaction R02272. No gene is listed for this step.
Step 3: 5-Aminolevulinate <=> Porphobilinogen. Reaction R00036 (119608303), as in step 2 of reaction sequence 15.
Step 4: Porphobilinogen <=> Hydroxymethylbilane. Reaction R00084 (l(3)02640), as in step 3 of reaction sequence 15.
Step 5: Hydroxymethylbilane <=> Uroporphyrinogen III. Reaction R03165 (Uros1), as in step 4 of reaction sequence 15.
Step 6: Uroporphyrinogen III <=> Coproporphyrinogen III. Reaction R03197 (Urod), as in step 5 of reaction sequence 15.
Step 7: Coproporphyrinogen III <=> Coproporphyrin III. Coproporphyrinogen III + 3 Oxygen <=> Coproporphyrin III + 3 Hydrogen peroxide (R04178, EC 1.3.3.15). Catalysed by protoporphyrinogen/coproporphyrinogen III oxidase: Ppox.
Step 8: Coproporphyrin III <=> Fe-coproporphyrin III. Fe-coproporphyrin III + 2 H+ <=> Coproporphyrin III + Fe2+ (R11329, EC 4.99.1.9). Catalysed by protoporphyrin/coproporphyrin ferrochelatase: FeCH.
Step 9: Fe-coproporphyrin III <=> Heme. Reaction R11522. No gene is listed for this step.

[Reaction sequence 66 (genes listed for only part of it)]
Step 1: Xanthine <=> Urate. Reaction R02103 (ry, 119614919, 119614929), as in step 7 of reaction sequence 12. Alternatively: Reaction R02107 (ry, 119614919, 119614929), as in step 7 of reaction sequence 12.
Step 2: Urate <=> 5-Hydroxyisourate. Urate + Oxygen + H2O <=> 5-Hydroxyisourate + Hydrogen peroxide (R02106, EC 1.7.3.3). Catalysed by urate oxidase: Uro (119610979).
Step 3: 5-Hydroxyisourate <=> 5-Hydroxy-2-oxo-4-ureido-2,5-dihydro-1H-imidazole-5-carboxylate. 5-Hydroxyisourate + H2O <=> 5-Hydroxy-2-oxo-4-ureido-2,5-dihydro-1H-imidazole-5-carboxylate (R06601, EC 3.5.2.17). Catalysed by 5-hydroxyisourate hydrolase: 119599668.
Step 4: 5-Hydroxy-2-oxo-4-ureido-2,5-dihydro-1H-imidazole-5-carboxylate <=> (S)-Allantoin. Reaction R06604. No gene is listed for this step.
Step 5: (S)-Allantoin <=> Allantoate. (S)-Allantoin + H2O <=> Allantoate (R02425, EC 3.5.2.5). Catalysed by allantoinase: 119610808, 119615098.
Step 6: Allantoate <=> Urea. Reaction R02422. No gene is listed for this step.

[Reaction sequence 67 (genes listed for only part of it)]
Step 1: (GlcNAc)3 (Man)5 (Asn)1 <=> (GlcNAc)3 (Man)3 (Asn)1. G00013 + 2 H2O <=> G00014 + 2 alpha-D-Mannose (R05984, EC 3.2.1.114). Catalysed by alpha-mannosidase II: alpha-Man-IIa (119601914).
Step 2: (GlcNAc)3 (Man)3 (Asn)1 <=> (GlcNAc)4 (Man)3 (Asn)1. UDP-N-acetyl-D-glucosamine + G00014 <=> UDP + G00015 (R05985, EC 2.4.1.143). Catalysed by alpha-1,6-mannosyl-glycoprotein beta-1,2-N-acetylglucosaminyltransferase: Mgat2 (119601915).
Step 3: (GlcNAc)4 (Man)3 (Asn)1 <=> (GlcNAc)5 (Man)3 (Asn)1. UDP-N-acetyl-D-glucosamine + G00015 <=> UDP + G00019 (R05986, EC 2.4.1.144). Catalysed by beta-1,4-mannosyl-glycoprotein beta-1,4-N-acetylglucosaminyltransferase: 119602446, 119615254.
Step 4: From the product of step 2: (GlcNAc)4 (Man)3 (Asn)1 <=> (GlcNAc)5 (Man)3 (Asn)1. UDP-N-acetyl-D-glucosamine + G00015 <=> UDP + G00020 (R05987, EC 2.4.1.145). Catalysed by alpha-1,3-mannosylglycoprotein beta-1,4-N-acetylglucosaminyltransferase A/B: 119615059.
Step 5: (GlcNAc)5 (Man)3 (Asn)1 <=> (GlcNAc)6 (Man)3 (Asn)1. Reaction R05991. No gene is listed for this step.
Step 6: (GlcNAc)6 (Man)3 (Asn)1 <=> (GlcNAc)7 (Man)3 (Asn)1. Reaction R05992. No gene is listed for this step.
Step 7: From the product of step 2: (GlcNAc)4 (Man)3 (Asn)1 <=> Core fucose. GDP-L-fucose + G00015 <=> GDP + Core fucose (R05988, EC 2.4.1.68). Catalysed by glycoprotein 6-alpha-L-fucosyltransferase: FucT6 (119612949).
Step 8: Core fucose <=> (Gal)2 (GlcNAc)4 (LFuc)1 (Man)3 (Asn)1. Reaction R05989. No gene is listed for this step.
Step 9: (Gal)2 (GlcNAc)4 (LFuc)1 (Man)3 (Asn)1 <=> DS 3. Reaction R05990. No gene is listed for this step.

[Reaction sequence 68 (genes listed for only part of it)]
Step 1: L-Tryptophan <=> L-Formylkynurenine. L-Tryptophan + Oxygen <=> L-Formylkynurenine (R00678, EC 1.13.11.11). Catalysed by tryptophan 2,3-dioxygenase: vermilion (119616497).
Step 2: L-Formylkynurenine <=> L-Kynurenine. L-Formylkynurenine + H2O <=> Formate + L-Kynurenine (R01959, EC 3.5.1.9). Catalysed by arylformamidase: 119610110, 119615068.
Step 3: L-Kynurenine <=> 3-Hydroxy-L-kynurenine. L-Kynurenine + Oxygen + NADPH + H+ <=> 3-Hydroxy-L-kynurenine + NADP+ + H2O (R01960, EC 1.14.13.9). Catalysed by kynurenine 3-monooxygenase: cn (119606625).
Step 4: 3-Hydroxy-L-kynurenine <=> 3-Hydroxyanthranilate. Reaction R02668. No gene is listed for this step.
Step 5: 3-Hydroxyanthranilate <=> 2-Amino-3-carboxymuconate semialdehyde. Reaction R02665. No gene is listed for this step.
Step 6: 2-Amino-3-carboxymuconate semialdehyde <=> Quinolinate. Quinolinate + H2O <=> 2-Amino-3-carboxymuconate semialdehyde (R04293). Non-enzymatic.
Step 7: Quinolinate <=> Nicotinate D-ribonucleotide. Reaction R03348. No gene is listed for this step.
Step 8: Nicotinate D-ribonucleotide <=> Deamino-NAD+. ATP + Nicotinate D-ribonucleotide <=> Diphosphate + Deamino-NAD+ (R03005, EC 2.7.7.1, 2.7.7.18). Catalysed by nicotinamide mononucleotide adenylyltransferase: Nmnat (119599826).
Step 9: Deamino-NAD+ <=> NAD+. ATP + Deamino-NAD+ + L-Glutamine + H2O <=> AMP + Diphosphate + NAD+ + L-Glutamate (R00257, EC 6.3.5.1). Catalysed by NAD+ synthase (glutamine-hydrolysing): Nadsyn (119612951).

[Reaction sequence 69 (genes listed for only part of it)]
Step 1: trans,trans-Farnesyl diphosphate <=> (2E,6E)-Farnesol. trans,trans-Farnesyl diphosphate + 2 H2O <=> (2E,6E)-Farnesol + 2 Orthophosphate (R08144, EC 3.1.3.-). Catalysed by farnesyl diphosphate phosphatase: 119606868, 119606869, 119606871.
Step 2: (2E,6E)-Farnesol <=> 2-trans,6-trans-Farnesal. (2E,6E)-Farnesol + NADP+ <=> 2-trans,6-trans-Farnesal + NADPH + H+ (R03264, EC 1.1.1.216). Catalysed by NADP+-dependent farnesol dehydrogenase: 119600255, 119601061, 119601071, 119602330, 119605510, 119605511, 119605512, 119605513, 119605514, 119608197, 119610832, 119610833, 119610834, 119610835, 119610836, 119610838, 119610839, 119613226, 119615245.
Step 3: 2-trans,6-trans-Farnesal <=> Farnesoic acid. 2-trans,6-trans-Farnesal + NAD+ + H2O <=> Farnesoic acid + NADH + H+ (R08146, EC 1.2.1.3). Catalysed by aldehyde dehydrogenase (NAD+): Aldh (119605037), 119614507.
Step 4: Farnesoic acid <=> Methyl farnesoate. Farnesoic acid + S-Adenosyl-L-methionine <=> Methyl farnesoate + S-Adenosyl-L-homocysteine (R08147, EC 2.1.1.325). Catalysed by juvenile hormone-III synthase: jhamt (119607319).
Step 5: Methyl farnesoate <=> Juvenile hormone III. Reaction R08148. No gene is listed for this step.
Step 6: From the product of step 3: Farnesoic acid <=> Juvenile hormone III acid. Reaction R10925. No gene is listed for this step.
Step 7: Juvenile hormone III acid <=> Juvenile hormone III. Juvenile hormone III acid + S-Adenosyl-L-methionine <=> Juvenile hormone III + S-Adenosyl-L-homocysteine (R08151, EC 2.1.1.325). Catalysed by juvenile hormone-III synthase: jhamt.

[Reaction sequence 70 (genes listed for only part of it)]
Step 1: L-Glutamine <=> Carbamoyl phosphate. 2 ATP + L-Glutamine + HCO3- + H2O <=> 2 ADP + Orthophosphate + L-Glutamate + Carbamoyl phosphate (R00575, EC 6.3.5.5). Catalysed by carbamoyl-phosphate synthase / aspartate carbamoyltransferase / dihydroorotase: rudimentary (119607074).
Step 2: Carbamoyl phosphate <=> N-Carbamoyl-L-aspartate. Carbamoyl phosphate + L-Aspartate <=> Orthophosphate + N-Carbamoyl-L-aspartate (R01397, EC 2.1.3.2). Catalysed by carbamoyl-phosphate synthase / aspartate carbamoyltransferase / dihydroorotase: rudimentary.
Step 3: N-Carbamoyl-L-aspartate <=> (S)-Dihydroorotate. (S)-Dihydroorotate + H2O <=> N-Carbamoyl-L-aspartate (R01993, EC 3.5.2.3). Catalysed by carbamoyl-phosphate synthase / aspartate carbamoyltransferase / dihydroorotase: rudimentary.
Step 4: (S)-Dihydroorotate <=> Orotate. (S)-Dihydroorotate + Quinone <=> Orotate + Hydroquinone (R01868, EC 1.3.5.2). Catalysed by dihydroorotate dehydrogenase: Dhod (119611059).
Step 5: Orotate + 5-Phospho-alpha-D-ribose 1-diphosphate <=> Orotidine 5'-phosphate. Reaction R01870. No gene is listed for this step.
Step 6: Orotidine 5'-phosphate <=> UMP. Reaction R00965. No gene is listed for this step.

[Reaction sequence 71 (genes listed for only part of it)]
Step 1: L-Tyrosine <=> 3,4-Dihydroxy-L-phenylalanine. L-Tyrosine + Oxygen <=> 3,4-Dihydroxy-L-phenylalanine + H2O (R00731, EC 1.14.18.1). Catalysed by tyrosinase: 119602309, 119602310, 119602311, 119608598, 119608605. Alternatively: Tetrahydrobiopterin + L-Tyrosine + Oxygen <=> 3,4-Dihydroxy-L-phenylalanine + Dihydrobiopterin + H2O (R01815, EC 1.14.16.2). Catalysed by tyrosine 3-monooxygenase: ple (119614015).
Step 2: 3,4-Dihydroxy-L-phenylalanine <=> Dopamine. 3,4-Dihydroxy-L-phenylalanine <=> Dopamine + CO2 (R02080, EC 4.1.1.28). Catalysed by aromatic-L-amino-acid/L-tryptophan decarboxylase: 119607387.
Step 3: Dopamine <=> L-Noradrenaline. Dopamine + 2 Ascorbate + Oxygen <=> L-Noradrenaline + 2 Monodehydroascorbate + H2O (R02535, EC 1.14.17.1). Catalysed by dopamine beta-monooxygenase: Tbh (119606407).
Step 4: L-Noradrenaline <=> L-Adrenaline. Reaction R02533. No gene is listed for this step.

[Reaction sequence 72 (genes listed for only part of it)]
Step 1: Keratan sulfate <=> (Gal)2 (GlcNAc)2 (S)3. Reaction R07805. No gene is listed for this step.
Step 2: (Gal)2 (GlcNAc)2 (S)3 <=> (Gal)2 (GlcNAc)2 (S)2. Reaction R07806. No gene is listed for this step.
Step 3: (Gal)2 (GlcNAc)2 (S)2 <=> (Gal)1 (GlcNAc)2 (S)2. G01977 + H2O <=> G13073 + D-Galactose (R07807, EC 3.2.1.23). Catalysed by beta-galactosidase: 119605023, 119608040, 119614698, 119614700.
Step 4: (Gal)1 (GlcNAc)2 (S)2 <=> (Gal)1 (GlcNAc)2 (S)1. G13073 + H2O <=> G13074 + Sulfate (R07808, EC 3.1.6.14). Catalysed by N-acetylglucosamine-6-sulfatase: 119602087.
Step 5: (Gal)1 (GlcNAc)2 (S)1 <=> (Gal)1 (GlcNAc)1 (S)1. G13074 + H2O <=> G01391 + N-Acetyl-D-glucosamine (R07809, EC 3.2.1.52). Catalysed by hexosaminidase: Hexo2 (119599946), Hexo1 (119603702), 119607571.
* Alternative to steps 4-5: (Gal)1 (GlcNAc)2 (S)2 <=> (Gal)1 (GlcNAc)1 (S)1. G13073 + H2O <=> G01391 + N-Acetyl-D-glucosamine 6-sulfate (R07810, EC 3.2.1.52). Catalysed by hexosaminidase: Hexo2, Hexo1, 119607571.

[Reaction sequence 73]
Step 1: Octanoyl-[acp] <=> [Lipoyl-carrier protein E2]-N6-octanoyl-L-lysine. Octanoyl-[acp] + Lipoyl-carrier protein E2 <=> [Lipoyl-carrier protein E2]-N6-octanoyl-L-lysine + Acyl-carrier protein (R12427, EC 2.3.1.181). Catalysed by lipoyltransferase 1: Lipt1.
Step 2: [Lipoyl-carrier protein E2]-N6-octanoyl-L-lysine <=> Enzyme N6-(dihydrolipoyl)lysine. [Lipoyl-carrier protein E2]-N6-octanoyl-L-lysine + [Fe-S] cluster scaffold protein carrying a [4Fe-4S]2+ cluster + 2 S-Adenosyl-L-methionine + 2 Reduced [2Fe-2S] ferredoxin + 8 H+ <=> Enzyme N6-(dihydrolipoyl)lysine + [Fe-S] cluster scaffold protein + 2 Hydrogen sulfide + 4 Fe2+ + 2 L-Methionine + 2 5'-Deoxyadenosine + 2 Oxidized [2Fe-2S] ferredoxin (R12423, EC 2.8.1.8). Catalysed by lipoyl synthase: Las.
Step 3: From the substrate of step 1: Octanoyl-[acp] <=> [Glycine cleavage system H]-N6-octanoyl-L-lysine. Reaction R12428 (Lipt2), as in step 1 of reaction sequence 49.
Step 4: [Glycine cleavage system H]-N6-octanoyl-L-lysine <=> Dihydrolipoylprotein. Reaction R12424 (Las), as in step 2 of reaction sequence 49.

[Reaction sequence 74 (genes listed for only part of it)]
Step 1: Ammonia <=> L-Glutamine. ATP + L-Glutamate + Ammonia <=> ADP + Orthophosphate + L-Glutamine (R00253, EC 6.3.1.2). Catalysed by glutamine synthetase: Gs1 (119613310), Gs2 (119615484).
Step 2: L-Glutamine <=> Carbamoyl phosphate. Reaction R00575 (rudimentary), as in step 1 of reaction sequence 70.
Step 3: Carbamoyl phosphate <=> L-Citrulline. Reaction R01398. No gene is listed for this step.
Step 4: L-Citrulline <=> N-(L-Arginino)succinate. ATP + L-Citrulline + L-Aspartate <=> AMP + Diphosphate + N-(L-Arginino)succinate (R01954, EC 6.3.4.5). Catalysed by argininosuccinate synthase: Ass (119600112).
Step 5: N-(L-Arginino)succinate <=> L-Arginine. N-(L-Arginino)succinate <=> Fumarate + L-Arginine (R01086, EC 4.3.2.1). Catalysed by argininosuccinate lyase: Argl (119611484).
Step 6: L-Arginine <=> CO2 + Ammonia. Reaction R13308. No gene is listed for this step.

[Reaction sequence 75]
Step 1: L-Tryptophan <=> 5-Hydroxy-L-tryptophan. Tetrahydrobiopterin + L-Tryptophan + Oxygen <=> 5-Hydroxy-L-tryptophan + Dihydrobiopterin + H2O (R01814, EC 1.14.16.4). Catalysed by tryptophan 5-monooxygenase: Trhn (119607280).
Step 2: 5-Hydroxy-L-tryptophan <=> Serotonin. 5-Hydroxy-L-tryptophan <=> Serotonin + CO2 (R02701, EC 4.1.1.28). Catalysed by aromatic-L-amino-acid/L-tryptophan decarboxylase: 119607387.

Name of this pathway: Metabolic pathways - Lucilia sericata (common green bottle fly)
KEGG pathway lsq01100
